Glycine and Serine Metabolism in an organism or community that the file does not name
Subsystem of iECSE_1348 (pascalaldo/bigg_models_data), a genome-scale metabolic model of an organism or community that the file does not name. It holds 14 reactions and 14 genes.

reaction | equation | compartment | EC | gene rule | PMID
D-serine dehydrogenase | NADP+ + D-Serine <-> 2-Aminomalonate semialdehyde + H+ + NADPH | cytosol | - | ECSE_1635 | -
L-serine dehydrogenase | NADP+ + L-Serine <-> 2-Aminomalonate semialdehyde + NADPH + H+ | cytosol | 1.1.1.276 | ECSE_1635 | -
glycerate kinase | ATP + (R)-Glycerate -> D-Glycerate 2-phosphate + H+ + ADP | cytosol | 2.7.1.165, 2.7.1.31 | ECSE_3408 | -
N-methyltryptophan oxidase | H2O + O2 + N-Methyltryptophan -> L-Tryptophan + Formaldehyde + Hydrogen peroxide | cytosol | 1.5.3.2 | ECSE_1122 | -
phosphoglycerate dehydrogenase | NAD+ + 3-Phospho-D-glycerate -> H+ + NADH + 3-Phosphohydroxypyruvate | cytosol | 1.1.1.95 | ECSE_3175 | -
phosphoserine transaminase | L-Glutamate + 3-Phosphohydroxypyruvate -> O-Phospho-L-serine + 2-Oxoglutarate | cytosol | 2.6.1.52 | ECSE_0966 | -
phosphoserine phosphatase (L-serine) | O-Phospho-L-serine + H2O -> L-Serine + Phosphate | cytosol | 3.1.3.3 | ECSE_4663 | -
glycine hydroxymethyltransferase, reversible | L-Serine + 5,6,7,8-Tetrahydrofolate <-> Glycine + H2O + 5,10-Methylenetetrahydrofolate | cytosol | 2.1.2.1 | ECSE_2838 | -
glycine C-acetyltransferase | Acetyl-CoA + Glycine <-> L-2-Amino-3-oxobutanoate + CoA | cytosol | 2.3.1.29, 2.3.1.37 | ECSE_3900 | -
L-serine deaminase | L-Serine -> Ammonium + Pyruvate | cytosol | 4.3.1.15, 4.3.1.17, 4.3.1.19 | ECSE_3057 or ECSE_1988 or ECSE_1988 or ECSE_3994 | -
phospho-L-serine phosphatase (periplasmic) | O-Phospho-L-serine + H2O -> L-Serine + Phosphate | periplasm | 3.1.3.3 | ECSE_4349 | -
sarcosine oxidase | H2O + O2 + Sarcosine -> Formaldehyde + Glycine + Hydrogen peroxide | cytosol | 1.5.3.1 | ECSE_1122 | -
D-serine deaminase | D-Serine -> Ammonium + Pyruvate | cytosol | 4.3.1.18 | ECSE_2663 | -
L-threonine dehydrogenase | NAD+ + L-Threonine -> L-2-Amino-3-oxobutanoate + H+ + NADH | cytosol | 1.1.1.103 | ECSE_3899 | -

Genes: ECSE_1635, ECSE_2838, ECSE_3900, ECSE_3408, ECSE_1122, ECSE_3175, ECSE_0966, ECSE_4663, ECSE_4349, ECSE_2663, ECSE_3057, ECSE_1988, ECSE_3994, ECSE_3899